One subsystem of Carnobacterium_maltaromaticum_S41_bc36_testmultiplegenomes (TheMEMOLab/SalmonMicrobialGenomeAtlas_SMGA), a genome-scale metabolic model of Carnobacterium maltaromaticum: 3 reactions and 5 genes.

- L-Glutamate 1-semialdehyde <-> 5-Amino-4-oxopentanoate in the cytosol. glutamate-1-semialdehyde aminotransferase (EC 5.4.3.8), encoded by Carnobacterium_maltaromaticum_S41_bc36__testmultiplegenomes.RAST.CDS.2284 or Carnobacterium_maltaromaticum_S41_bc36__testmultiplegenomes.RAST.CDS.2792.
- 3 O2 + 2 Protoporphyrinogen IX -> 6 H2O + 2 Protoporphyrin in the cytosol. protoporphyrin hydrolase, encoded by Carnobacterium_maltaromaticum_S41_bc36__testmultiplegenomes.RAST.CDS.2634.
- Fe2+ + Protoporphyrin -> 2 H+ + Protoheme in the cytosol. Ferrochelatase, Cytosol, encoded by Carnobacterium_maltaromaticum_S41_bc36__testmultiplegenomes.RAST.CDS.877 or Carnobacterium_maltaromaticum_S41_bc36__testmultiplegenomes.RAST.CDS.876.

Genes: Carnobacterium_maltaromaticum_S41_bc36__testmultiplegenomes.RAST.CDS.877, Carnobacterium_maltaromaticum_S41_bc36__testmultiplegenomes.RAST.CDS.876, Carnobacterium_maltaromaticum_S41_bc36__testmultiplegenomes.RAST.CDS.2284, Carnobacterium_maltaromaticum_S41_bc36__testmultiplegenomes.RAST.CDS.2792, Carnobacterium_maltaromaticum_S41_bc36__testmultiplegenomes.RAST.CDS.2634

Subsystem: Heme synthesis